One subsystem of blankName (QuantitativeBiology/ai-hackathon-humangem), a genome-scale metabolic model of Homo sapiens: 46 reactions and 43 genes.

1. S-Adenosyl-L-homocysteine hydrolase, EC 3.3.1.1
   H2O + SAH => adenosine + homocysteine  (cytosol)
   Genes: AHCY or AHCYL2
   Evidence: PMID 8093102
   Rhea 21708; KEGG R00192; MetaNetX MNXR95492

2. L-serine hydro-lyase (adding homocysteine, EC 4.2.1.22
   homocysteine + serine => H2O + L-cystathionine  (cytosol)
   Genes: CBS
   Evidence: PMID 681363
   Rhea 10113, 10112; KEGG R01290; MetaNetX MNXR97019

3. L-cystathionine cysteine-lyase (deaminating, EC 4.4.1.1
   H2O + L-cystathionine => 2-oxobutyrate + cysteine + H+ + NH3  (cytosol)
   Genes: CTH
   Evidence: PMID 10212249, 629532
   Rhea 14006, 14005; KEGG R01001; MetaNetX MNXR97012

4. L-Cysteine:2-oxoglutarate aminotransferase, EC 2.6.1.1, 2.6.1.3
   AKG + cysteine <=> glutamate + mercaptopyruvate  (cytosol)
   Genes: GOT1 or GOT2
   Evidence: PMID 7426616, 7719646
   Rhea 17441; KEGG R00895; MetaNetX MNXR96990

5. MAR05391, EC 2.6.1.5
   4-methylthio-2-oxobutanoic acid + glutamate => AKG + methionine  (cytosol)
   Genes: TAT
   Rhea 25796; KEGG R07396; MetaNetX MNXR95923

6. L-cysteate:2-oxoglutarate aminotransferase, EC 2.6.1.1, 2.6.1.3
   3-sulfopyruvate + glutamate <=> AKG + L-cysteate  (cytosol)
   Genes: GOT1 or GOT2
   KEGG R02433; MetaNetX MNXR95161

7. ATP:L-methionine S-adenosyltransferase, EC 2.5.1.6
   ATP + H2O + methionine => Pi + PPi + SAM  (cytosol)
   Genes: MAT2B or MAT1A or MAT2A
   Evidence: PMID 7213623
   Rhea 21080; KEGG R00177; MetaNetX MNXR101407

8. MAR03919, EC 3.5.1.14
   H2O + N-acetylmethionine <=> acetate + methionine  (cytosol)
   Genes: ACY1
   Evidence: PMID 9518469
   MetaNetX MNXR103709

9. L-Methionine:oxygen oxidoreductase (deaminating), EC 1.4.3.2
   H2O + methionine + O2 => 4-methylthio-2-oxobutanoic acid + H+ + H2O2 + NH3  (cytosol)
   Genes: IL4I1
   Rhea 61236; KEGG R00648; MetaNetX MNXR101478

10. Methionine Transaminase, EC 3.1.1.3
   methionine + pyruvate <=> alanine + 4-Methyl-Thio-Oxo-Butyrate  (cytosol)
   Evidence: PMID 1770796, 3689352, 7848263, 619045

11. Methionine Decarboxylase, EC 3.1.1.3
   H+ + 4-Methyl-Thio-Oxo-Butyrate => CO2 + 3-Methyl-Thio-Propionate  (cytosol)
   Evidence: PMID 100496, 619045

12. 3-mercaptopyruvate:sulfide sulfurtransferase, EC 2.8.1.2
   H+ + mercaptopyruvate + sulfite => H2S2O3 + pyruvate  (cytosol)
   Genes: MPST or TST
   Evidence: PMID 1953758, 851908
   Rhea 21740; KEGG R03105; MetaNetX MNXR105354, MNXR107950

13. 3-mercaptopyruvate:sulfide sulfurtransferase, EC 2.8.1.2
   mercaptopyruvate + sulfite => pyruvate + thiosulfate  (cytosol)
   Genes: MPST or TST
   Rhea 21740; KEGG R03105; MetaNetX MNXR107950

14. MAR06518, EC 2.8.1.2
   hydrogen-cyanide + mercaptopyruvate => H+ + pyruvate + thiocyanate  (cytosol)
   Genes: MPST or TST
   KEGG R03106; MetaNetX MNXR101422

15. MAR06523, EC 1.11.1.7, 1.2.4.4, 1.8.1.4
   H+ + H2O2 + thiocyanate <=> H2O + hypothiocyanite  (cytosol)
   Genes: EPX or LPO
   Evidence: PMID 11013238, 31989833
   MetaNetX MNXR103471

16. 3-Mercaptolactate:NAD+ oxidoreductase, EC 1.1.1.27
   3-mercaptolactate + NAD+ <=> H+ + mercaptopyruvate + NADH  (cytosol)
   Genes: LDHB or LDHC or LDHAL6A or LDHAL6B
   KEGG R03104; MetaNetX MNXR107949

17. MAR03995, EC 1.8.1.9
   cystine + H+ + NADPH <=> 2 cysteine + NADP+  (cytosol)
   Genes: ATG9B or TXNRD2 or TXNRD3 or TXNRD1
   Evidence: PMID 18042542
   KEGG R00116; MetaNetX MNXR105303

18. L-cysteine:NAD+ oxidoreductase, EC 1.8.1.6
   cystine + H+ + NADH <=> 2 cysteine + NAD+  (cytosol)
   Rhea 20597; KEGG R00892; MetaNetX MNXR106737

19. L-cysteine hydrogen-sulfide-lyase (deaminating, EC 4.4.1.1, 4.4.1.8
   cysteine + H2O => 2 H+ + H2S + NH3 + pyruvate  (cytosol)
   Genes: CTH
   Evidence: PMID 10212249, 629532
   Rhea 24931; KEGG R00782; MetaNetX MNXR105313, MNXR96994

20. L-serine hydro-lyase (adding hydrogen sulfide, L-cysteine-forming), EC 4.2.1.22
   H+ + H2S + serine => cysteine + H2O  (cytosol)
   Genes: CBS
   Evidence: PMID 681363
   KEGG R00891; MetaNetX MNXR105314, MNXR96986

21. MAR08682
   cystine + 2 GSH <=> 2 cysteine + GSSG  (cytosol)
   MetaNetX MNXR97000

22. MAR08685
   3-mercaptolactate + cysteine + NAD+ => 3-mercaptolactate-cysteine-disulfide + H+ + NADH  (cytosol)
   MetaNetX MNXR101418

23. Formation of Sulfocysteine
   cysteine + H+ + sulfite <=> S-Sulfo-L-Cysteine  (cytosol)
   Evidence: PMID 2621485
   MetaNetX MNXR104355

24. Formation of Homocystine
   2 GSH + L-Homocystine <=> GSSG + 2 homocysteine  (cytosol)
   Evidence: PMID 6808450, 24302617

25. 5-methyltetrahydrofolate:L-homocysteine S-methyltransferase, EC 2.1.1.13
   5-methyl-THF + homocysteine => H+ + methionine + THF  (cytosol)
   Genes: MTR
   Evidence: PMID 7961628, 9013615
   Rhea 11172; KEGG R00946; MetaNetX MNXR101481

26. MAR03920, EC 3.1.1.2
   H2O + homocysteine-thiolactone <=> H+ + homocysteine  (cytosol)
   Genes: PON1 or PON3 or PON2
   Evidence: PMID 12234471, 11226414
   MetaNetX MNXR103581

27. MAR03922, EC 2.3.1.1
   CoA + H+ + N-acetyl-L-cystathionine <=> acetyl-CoA + L-cystathionine  (mitochondria)
   Genes: NAGS
   Evidence: PMID 7126172
   MetaNetX MNXR103632

28. MAR05418, EC 2.3.1.1
   CoA + H+ + N-acetylmethionine <=> acetyl-CoA + methionine  (mitochondria)
   Genes: NAGS
   Evidence: PMID 12594532, 12459178
   MetaNetX MNXR103591

29. MAR05419, EC 2.3.1.1
   CoA + H+ + N-acetyl-L-cysteine <=> acetyl-CoA + cysteine  (mitochondria)
   Genes: NAGS
   Evidence: PMID 8898873, 7126172
   MetaNetX MNXR103637

30. L-Cysteine:2-oxoglutarate aminotransferase, EC 2.6.1.1
   AKG + cysteine <=> glutamate + mercaptopyruvate  (mitochondria)
   Genes: GOT2
   Rhea 17441; KEGG R00895; MetaNetX MNXR97029

31. L-cysteate:2-oxoglutarate aminotransferase, EC 2.6.1.1, 2.6.1.3
   3-sulfopyruvate + glutamate <=> AKG + L-cysteate  (mitochondria)
   Genes: GOT2
   KEGG R02433; MetaNetX MNXR95161

32. S-Adenosyl-L-methionine:DNA (cytosine-5-)-methyltransferase, EC 2.1.1.37
   DNA + SAM => DNA-5-methylcytosine + H+ + SAH  (cytosol)
   Genes: (DNMT3B and DNMT1) or TRDMT1 or DNMT3A or DNMT3L
   Rhea 13681; KEGG R00380; MetaNetX MNXR97627

33. adenosine 3',5'-bisphosphate,sulfite:oxidized-thioredoxin oxidoreductase (3'-phosphoadenosine-5'-phosphosulfate -forming)
   PAPS + thioredoxin => 2 H+ + oxidized thioredoxin + PAP + sulfite  (cytosol)
   Genes: SULT1A3
   Rhea 11724; KEGG R02021; MetaNetX MNXR102376

34. 5-methylthio-5-deoxy-D-ribose-1-phosphate ketol-isomerase, EC 5.3.1.23
   methylthioribose-1p => S-methyl-5-thio-D-ribulose-1-phosphate  (cytosol)
   Genes: MRI1
   Rhea 19990, 19989; KEGG R04420; MetaNetX MNXR101759

35. S-methyl-5-thio-D-ribulose-1-phosphate hydro-lyase, EC 4.2.1.109
   S-methyl-5-thio-D-ribulose-1-phosphate => 2,3-diketo-5-methylthiopentyl-1-phosphate + H2O  (cytosol)
   Genes: APIP
   Rhea 15549; KEGG R07392; MetaNetX MNXR101445

36. Acireductone Synthase, EC 3.1.3.77
   2,3-diketo-5-methylthiopentyl-1-phosphate + H2O => 1,2-dihydroxy-5-(methylthio)pent-1-en-3-one + Pi  (cytosol)
   Genes: ENOPH1
   Evidence: PMID 21749716
   Rhea 21700; KEGG R07395; MetaNetX MNXR126089

37. 1,2-dihydroxy-5-(methylthio)pent-1-en-3-one:oxygen oxidoreductase (formate- and CO-forming), EC 1.13.11.53
   1,2-dihydroxy-5-(methylthio)pent-1-en-3-one + O2 => 3-(methylthio)propionic acid + CO + formate + 2 H+  (cytosol)
   Genes: ADI1
   Rhea 14161; KEGG R07363; MetaNetX MNXR95228

38. Acireductone Dixoygenase 1, EC 1.13.11.54
   1,2-dihydroxy-5-(methylthio)pent-1-en-3-one + O2 => 4-methylthio-2-oxobutanoic acid + formate + 2 H+  (cytosol)
   Genes: ADI1
   Evidence: PMID 21749716
   Rhea 24505, 24504; KEGG R07364; MetaNetX MNXR95227

39. thiosulfate:cyanide sulfurtranserase, EC 2.8.1.1
   hydrogen-cyanide + thiosulfate <=> H+ + sulfite + thiocyanate  (mitochondria)
   Genes: MPST or TST
   Evidence: PMID 1953758, 9070219
   Rhea 16881; KEGG R01931; MetaNetX MNXR96956

40. Sulfite:oxygen oxidoreductase, EC 1.8.3.1
   H2O + O2 + sulfite => H2O2 + sulfate  (mitochondria)
   Genes: SUOX
   Evidence: PMID 12763039, 16475804, 17459792
   Rhea 24601, 24600; KEGG R00533; MetaNetX MNXR104649

41. MAR08062
   dehydroalanine + NADPH + PAPS => L-cysteate + NADP+ + PAP  (cytosol)
   Genes: SULT1A3
   MetaNetX MNXR94779

42. (R)-2-hydroxyacid:NAD+ oxidoreductase, EC 1.1.1.37
   (S)-3-sulfolactate + NAD+ <=> 3-sulfopyruvate + H+ + NADH  (cytosol)
   Genes: MDH1 or MDH1B
   Rhea 28197, 28194; KEGG R05693; MetaNetX MNXR104442

43. (R)-2-hydroxyacid:NAD+ oxidoreductase, EC 1.1.1.37
   (S)-3-sulfolactate + NAD+ <=> 3-sulfopyruvate + H+ + NADH  (mitochondria)
   Genes: MDH2
   Rhea 28197, 28194; KEGG R05693; MetaNetX MNXR104442

44. S-adenosyl-L-methionine:DNA (cytosine-5-)-methyltransferase, EC 2.1.1.37
   DNA + SAM => DNA-5-methylcytosine + H+ + SAH  (nucleus)
   Genes: (DNMT3B and DNMT1) or TRDMT1 or DNMT3A or DNMT3L
   KEGG R04858; MetaNetX MNXR97628

45. L-cystine thiocysteine-lyase (deaminating
   cystine + H2O => H+ + NH3 + pyruvate + thiocysteine  (cytosol)
   Genes: CTH
   Rhea 24927; KEGG R02408; MetaNetX MNXR96993

46. Hypotaurine Oxidase, Extracellular
   O2 + 2 hypotaurine => 2 taurine  (extracellular)
   MetaNetX MNXR100764

Subsystem: Cysteine and methionine metabolism